One subsystem of GCF_020709385.1 (pascalaldo/bigg_models_data), a genome-scale metabolic model of an organism or community that the file does not name: 8 reactions and 16 genes.
The model file names no subsystems; reactions are grouped by the subsystem or pathway that their identifiers have in BiGG, VMH, KEGG or MetaCyc, so a group may be only a fragment of its pathway.

1. ATP synthase (four protons for one ATP) (periplasm), EC 3.6.3.14
   ADP [cytosol] + 4 H+ [periplasm] + Phosphate [cytosol] <=> ATP [cytosol] + H2O [cytosol] + 3 H+ [cytosol]
   Genes: CLOINNGCF_020709385_01425 or (CLOINNGCF_020709385_01425 and CLOINNGCF_020709385_01430)

2. Calcium transport via ABC system, EC 3.6.3.8
   ATP [cytosol] + Calcium [extracellular space] + H2O [cytosol] => ADP [cytosol] + Calcium [cytosol] + H+ [cytosol] + Phosphate [cytosol]
   Genes: CLOINNGCF_020709385_08010 or CLOINNGCF_020709385_19730

3. Nitrate reductase (Ubiquinol-8)
   2 H+ [cytosol] + Nitrate [cytosol] + Ubiquinol-8 [cytosol] => H2O [cytosol] + 2 H+ [extracellular space] + Nitrite [cytosol] + Ubiquinone-8 [cytosol]

4. Nitrite Reductase (NADH), EC 1.7.1.15, 1.7.1.4
   5 H+ + 3 NADH + Nitrite => 2 H2O + 3 NAD+ + Ammonium  (cytosol)
   Genes: CLOINNGCF_020709385_11770 or CLOINNGCF_020709385_17980

5. Thioredoxin reductase (NADPH), EC 1.6.4.5, 1.8.1.9
   H+ + NADPH + Oxidized thioredoxin => NADP+ + Reduced thioredoxin  (cytosol)
   Genes: CLOINNGCF_020709385_04240 or CLOINNGCF_020709385_06390 or CLOINNGCF_020709385_16225 or CLOINNGCF_020709385_16230 or CLOINNGCF_020709385_18480 or CLOINNGCF_020709385_19865 or CLOINNGCF_020709385_20400 or CLOINNGCF_020709385_20405

6. Cytochrome oxidase bd (menaquinol-8: 2 protons) (periplasm)
   2 H+ [cytosol] + Menaquinol 8 [cytosol] + 0.5 O2 [cytosol] => H2O [cytosol] + 2 H+ [periplasm] + Menaquinone 8 [cytosol]
   Genes: CLOINNGCF_020709385_01680

7. NADPH Quinone Reductase (Menaquinone-8)
   H+ + Menaquinone 8 + NADPH => Menaquinol 8 + NADP+  (cytosol)
   Genes: CLOINNGCF_020709385_12640

8. Quinol monooxygenase (menaquinol 8)
   Menaquinol 8 + 2 O2 => 2 H+ + Menaquinone 8 + 2 Superoxide anion  (cytosol)

Subsystem: Oxidative Phosphorylation